Path2Models BMID000000142236: Aflatoxin biosynthesis
Organism: Listeria monocytogenes serotype 7 str. SLCC2482
1 reaction and 4 genes.
The model assigns no subsystems; reactions are grouped by the KEGG pathway of their KEGG reaction, so a group may be only a fragment of its pathway. Arrows are two-way because the pipeline did not curate directions.

- H(+) + malonyl-CoA(5-) + ADP + phosphate <-> acetyl-CoA(4-) + ATP + bicarbonate in the intracellular. Acetyl-CoA:carbon-dioxide ligase (ADP-forming) (EC 6.4.1.2), encoded by LMOSLCC2482_1408 or LMOSLCC2482_1409 or LMOSLCC2482_1629 or LMOSLCC2482_1630.